Fructose and mannose metabolism in Nitrosomonas sp. AL212
Subsystem of KBase model GCF_000175095.2, a genome-scale metabolic model of Nitrosomonas sp. AL212. It holds 3 reactions and 4 genes.
The model file names no subsystems; reactions are grouped by the subsystem or pathway that their identifiers have in BiGG, VMH, KEGG or MetaCyc, so a group may be only a fragment of its pathway.

reaction | equation | compartment | EC | gene rule | PMID
D-Fructose 1-phosphate D-glyceraldehyde-3-phosphate-lyase | D-fructose-1-phosphate <=> Glycerone-phosphate + D-Glyceraldehyde | cytosol | 4.1.2.13 | NAL212_RS13750 and NAL212_RS00105 | -
D-Mannose 6-phosphate 1,6-phosphomutase | D-mannose-6-phosphate <=> D-Mannose1-phosphate | cytosol | 5.4.2.8 | NAL212_RS03435 | -
GDP:D-mannose-1-phosphate guanylyltransferase | GDP + D-Mannose1-phosphate <=> Phosphate + GDP-mannose | cytosol | 2.7.7.22 | NAL212_RS07250 | -